One subsystem of Generic genome-scale metabolic model of Homo sapiens (QuantitativeBiology/ai-hackathon-humangem), a genome-scale metabolic model of Homo sapiens: 4018 reactions and 538 genes (part 10 of 24).

1220. Glycoursodeoxycholic acid 3-sulfate ABC bile acid transporter
   ATP [cytosol] + H2O [cytosol] + Glycoursodeoxycholic acid 3-sulfate [cytosol] → ADP [cytosol] + H+ [cytosol] + Pi [cytosol] + Glycoursodeoxycholic acid 3-sulfate [extracellular]
   Genes: ABCC2 or ABCC3 or ABCG2 or ABCC4
   Evidence: PMID 19131563, 25210150

1221. Glycodeoxycholic acid 3-sulfate ABC bile acid transporter
   ATP [cytosol] + H2O [cytosol] + Glycodeoxycholic acid 3-sulfate [cytosol] → ADP [cytosol] + H+ [cytosol] + Pi [cytosol] + Glycodeoxycholic acid 3-sulfate [extracellular]
   Genes: ABCC2 or ABCC3 or ABCG2 or ABCC4
   Evidence: PMID 19131563, 25210150

1222. Glycochenodeoxycholic acid 3-sulfate ABC bile acid transporter
   ATP [cytosol] + H2O [cytosol] + Glycochenodeoxycholic acid 3-sulfate [cytosol] → ADP [cytosol] + H+ [cytosol] + Pi [cytosol] + Glycochenodeoxycholic acid 3-sulfate [extracellular]
   Genes: ABCC2 or ABCC3 or ABCG2 or ABCC4
   Evidence: PMID 19131563, 25210150

1223. Glycocholic acid 3-sulfate ABC bile acid transporter
   ATP [cytosol] + H2O [cytosol] + Glycocholic acid 3-sulfate [cytosol] → ADP [cytosol] + H+ [cytosol] + Pi [cytosol] + Glycocholic acid 3-sulfate [extracellular]
   Genes: ABCC2 or ABCC3 or ABCG2 or ABCC4
   Evidence: PMID 19131563, 25210150

1224. Deoxycholic acid 3-sulfate ABC bile acid transporter
   ATP [cytosol] + H2O [cytosol] + Deoxycholic acid 3-sulfate [cytosol] → ADP [cytosol] + H+ [cytosol] + Pi [cytosol] + Deoxycholic acid 3-sulfate [extracellular]
   Genes: ABCC2 or ABCC3 or ABCG2 or ABCC4
   Evidence: PMID 19131563, 25210150

1225. Coprostanol ABC bile acid transporter
   ATP [cytosol] + H2O [cytosol] + Coprostanol [cytosol] → ADP [cytosol] + H+ [cytosol] + Pi [cytosol] + Coprostanol [extracellular]
   Genes: ABCC2 or ABCC3 or ABCC4
   Evidence: PMID 25210150, 26579438, 23506869

1226. Coprostanol transport via sodium cotransport
   2 Na+ [extracellular] + Coprostanol [extracellular] → 2 Na+ [cytosol] + Coprostanol [cytosol]
   Genes: SLC10A1 or SLC10A2
   Evidence: PMID 25210150, 26579438

1227. Transport of Bile Acid, Sulfochenodeoxycholate, Active Transport
   ATP [cytosol] + H2O [cytosol] + sulfochenodeoxycholate [cytosol] → ADP [cytosol] + H+ [cytosol] + Pi [cytosol] + sulfochenodeoxycholate [extracellular]
   Genes: ABCC2 or ABCC3 or ABCG2 or ABCC4
   Evidence: PMID 19498215
   MetaNetX MNXR158095

1228. transport of sulfochenodeoxycholate (cytosol to extracellular)
   2 Na+ [extracellular] + sulfochenodeoxycholate [extracellular] → 2 Na+ [cytosol] + sulfochenodeoxycholate [cytosol]
   Genes: SLC10A1 or SLC10A2
   Evidence: PMID 11076396, 11819755, 17404808, 6384004
   MetaNetX MNXR105485

1229. Cholic acid 3-sulfate ABC bile acid transporter
   ATP [cytosol] + H2O [cytosol] + Cholic acid 3-sulfate [cytosol] → ADP [cytosol] + H+ [cytosol] + Pi [cytosol] + Cholic acid 3-sulfate [extracellular]
   Genes: ABCC2 or ABCC3 or ABCG2 or ABCC4
   Evidence: PMID 19131563, 25210150

1230. 7-Dehydrocholic acid ABC bile acid transporter
   ATP [cytosol] + H2O [cytosol] + 7-dehydrocholic acid [cytosol] → ADP [cytosol] + H+ [cytosol] + Pi [cytosol] + 7-dehydrocholic acid [extracellular]
   Genes: ABCC2 or ABCB11 or ABCC3 or ABCC4
   Evidence: PMID 25210150, 26579438, 23506869

1231. 7-Dehydrocholic acid transport via sodium cotransport
   2 Na+ [extracellular] + 7-dehydrocholic acid [extracellular] → 2 Na+ [cytosol] + 7-dehydrocholic acid [cytosol]
   Genes: SLC10A1 or SLC10A2
   Evidence: PMID 25210150, 26579438

1232. 7-Dehydrochenodeoxycholic acid ABC bile acid transporter
   ATP [cytosol] + H2O [cytosol] + 7-dehydrochenodeoxycholic acid [cytosol] → ADP [cytosol] + H+ [cytosol] + Pi [cytosol] + 7-dehydrochenodeoxycholic acid [extracellular]
   Genes: ABCC2 or ABCB11 or ABCC3 or ABCC4
   Evidence: PMID 25210150, 26579438, 23506869

1233. 7-Dehydrochenodeoxycholic acid transport via sodium cotransport
   2 Na+ [extracellular] + 7-dehydrochenodeoxycholic acid [extracellular] → 2 Na+ [cytosol] + 7-dehydrochenodeoxycholic acid [cytosol]
   Genes: SLC10A1 or SLC10A2
   Evidence: PMID 25210150, 26579438

1234. 3-dehydro-lithocholic acid ABC bile acid transporter
   ATP [cytosol] + H2O [cytosol] + 3-dehydro-Lithocholate [cytosol] → ADP [cytosol] + H+ [cytosol] + Pi [cytosol] + 3-dehydro-Lithocholate [extracellular]
   Genes: ABCC2 or ABCB11 or ABCC3
   Evidence: PMID 25210150, 26579438

1235. 3-dehydro-lithocholic acid transport via sodium cotransport
   2 Na+ [extracellular] + 3-dehydro-Lithocholate [extracellular] → 2 Na+ [cytosol] + 3-dehydro-Lithocholate [cytosol]
   Genes: SLC10A1 or SLC10A2
   Evidence: PMID 25210150, 26579438

1236. 3-dehydro-deoxycholic acid ABC bile acid transporter
   ATP [cytosol] + H2O [cytosol] + 3-dehydro-Deoxycholate [cytosol] → ADP [cytosol] + H+ [cytosol] + Pi [cytosol] + 3-dehydro-Deoxycholate [extracellular]
   Genes: ABCC2 or ABCB11 or ABCC3
   Evidence: PMID 25210150, 26579438

1237. 3-dehydro-deoxycholic acid transport via sodium cotransport
   2 Na+ [extracellular] + 3-dehydro-Deoxycholate [extracellular] → 2 Na+ [cytosol] + 3-dehydro-Deoxycholate [cytosol]
   Genes: SLC10A1 or SLC10A2
   Evidence: PMID 25210150, 26579438

1238. 3-Dehydrocholic acid ABC bile acid transporter
   ATP [cytosol] + H2O [cytosol] + 3-dehydrocholic acid [cytosol] → ADP [cytosol] + H+ [cytosol] + Pi [cytosol] + 3-dehydrocholic acid [extracellular]
   Genes: ABCC2 or ABCB11 or ABCC3 or ABCC4
   Evidence: PMID 25210150, 26579438, 23506869

1239. 3-Dehydrocholic acid transport via sodium cotransport
   2 Na+ [extracellular] + 3-dehydrocholic acid [extracellular] → 2 Na+ [cytosol] + 3-dehydrocholic acid [cytosol]
   Genes: SLC10A1 or SLC10A2
   Evidence: PMID 25210150, 26579438

1240. 3-Dehydrochenodeoxycholic acid ABC bile acid transporter
   ATP [cytosol] + H2O [cytosol] + 3-dehydrochenodeoxycholic acid [cytosol] → ADP [cytosol] + H+ [cytosol] + Pi [cytosol] + 3-dehydrochenodeoxycholic acid [extracellular]
   Genes: ABCC2 or ABCB11 or ABCC3 or ABCC4
   Evidence: PMID 25210150, 26579438, 23506869

1241. 3-Dehydrochenodeoxycholic acid transport via sodium cotransport
   2 Na+ [extracellular] + 3-dehydrochenodeoxycholic acid [extracellular] → 2 Na+ [cytosol] + 3-dehydrochenodeoxycholic acid [cytosol]
   Genes: SLC10A1 or SLC10A2
   Evidence: PMID 25210150, 26579438

1242. transport of thyroxine (cytosol to extracellular)
   thyroxine [cytosol] ⇌ thyroxine [extracellular]
   Genes: SLCO4A1 or SLCO1B1 or SLCO1C1 or SLC16A2 or SLCO3A1
   Evidence: PMID 12883891, 12856180, 11023036, 1554704, 18021224, 4553030, 793184, 8725559, 8781017, 12739169
   Rhea 71819; MetaNetX MNXR104856

1243. transport of triiodothyronine (cytosol to extracellular)
   HCO3- [cytosol] + triiodothyronine [extracellular] → HCO3- [extracellular] + triiodothyronine [cytosol]
   Genes: SLCO1A2 or SLCO4A1 or SLCO1B3 or SLCO1B1 or SLCO1C1
   MetaNetX MNXR104938

1244. transport of triiodothyronine (cytosol to extracellular)
   triiodothyronine [cytosol] ⇌ triiodothyronine [extracellular]
   Genes: SLC16A2
   Evidence: PMID 12883891, 12856180, 11023036, 1554704, 18021224, 4553030, 793184, 8725559, 8781017, 12739169
   Rhea 71811; MetaNetX MNXR104939

1245. transport of triiodothyronine (cytosol to endoplasmic reticulum)
   triiodothyronine [cytosol] ⇌ triiodothyronine [endoplasmic reticulum]
   Rhea 71811; MetaNetX MNXR104939

1246. transport of prostaglandin E2 (cytosol to extracellular)
   HCO3- [cytosol] + prostaglandin E2 [extracellular] → HCO3- [extracellular] + prostaglandin E2 [cytosol]
   Genes: SLCO1A2 or SLCO4A1 or SLCO2A1 or SLCO3A1
   MetaNetX MNXR103201

1247. transport of prostaglandin E2 (cytosol to extracellular)
   ATP [cytosol] + H2O [cytosol] + prostaglandin E2 [cytosol] → ADP [cytosol] + H+ [cytosol] + Pi [cytosol] + prostaglandin E2 [extracellular]
   Genes: ABCC4
   MetaNetX MNXR103203

1248. transport of prostaglandin E2 (cytosol to extracellular)
   prostaglandin E2 [extracellular] → prostaglandin E2 [cytosol]
   Genes: SLC22A2 or SLC22A3 or SLCO2A1 or SLC22A1 or SLCO3A1
   Evidence: PMID 12883891, 12856180, 11023036, 1554704, 18021224, 4553030, 793184, 8725559, 8781017, 12739169
   Rhea 50985, 50984; MetaNetX MNXR103202

1249. Transport of Prostaglandin E2, Endoplasmatic Reticulum, EC 6.2.1.2
   prostaglandin E2 [endoplasmic reticulum] ⇌ prostaglandin E2 [cytosol]
   Rhea 50987, 50984; MetaNetX MNXR103202

1250. Transport of Prostaglandin E2, Mitochondrial
   prostaglandin E2 [mitochondria] ⇌ prostaglandin E2 [cytosol]
   Rhea 50987, 50984; MetaNetX MNXR103202

1251. transport of chloride (cytosol to extracellular)
   2 chloride [extracellular] + HCO3- [cytosol] → 2 chloride [cytosol] + HCO3- [extracellular]
   Genes: SLC4A8 or SLC4A10 or SLC26A6

1252. transport of chloride (cytosol to extracellular)
   chloride [extracellular] + 2 HCO3- [cytosol] → chloride [cytosol] + 2 HCO3- [extracellular]
   Genes: SLC26A8 or SLC26A7 or SLC26A2 or SLC26A9

1253. transport of estradiol-17beta 3-glucuronide (cytosol to extracellular)
   estradiol-17beta 3-glucuronide [extracellular] + HCO3- [cytosol] → estradiol-17beta 3-glucuronide [cytosol] + HCO3- [extracellular]
   Genes: SLCO1A2 or SLCO4A1 or SLCO1B3 or SLCO1B1 or SLCO1C1
   MetaNetX MNXR97952

1254. transport of estradiol-17beta 3-glucuronide (cytosol to endoplasmic reticulum)
   estradiol-17beta 3-glucuronide [cytosol] ⇌ estradiol-17beta 3-glucuronide [endoplasmic reticulum]
   Genes: SLCO1A2 or SLCO4A1 or SLCO1B3 or SLCO1B1 or SLCO1C1
   MetaNetX MNXR97954

1255. transport of estradiol-17beta 3-glucuronide (cytosol to extracellular)
   ATP [cytosol] + estradiol-17beta 3-glucuronide [cytosol] + H2O [cytosol] → ADP [cytosol] + estradiol-17beta 3-glucuronide [extracellular] + H+ [cytosol] + Pi [cytosol]
   Genes: ABCC4
   MetaNetX MNXR97953

1256. 17Beta-Estradiol 3-Glucosiduronic Acid Transport by ABCa8
   ATP [cytosol] + estradiol-17beta 3-glucuronide [extracellular] + H2O [cytosol] → ADP [cytosol] + estradiol-17beta 3-glucuronide [cytosol] + H+ [cytosol] + Pi [cytosol]
   Genes: ABCA8
   MetaNetX MNXR156185

1257. transport of oxalate (cytosol to extracellular)
   2 HCO3- [cytosol] + oxalate [extracellular] → 2 HCO3- [extracellular] + oxalate [cytosol]
   Genes: SLC26A3 or SLC26A1 or SLC26A2
   Rhea 72391; MetaNetX MNXR102235

1258. Mitochondrial Carrier (Mc) Tcdb:2.A.29.7.2
   citrate [mitochondria] + oxalate [cytosol] ⇌ citrate [cytosol] + oxalate [mitochondria]
   Genes: SLC25A1
   Evidence: PMID 14598172, 16919238, 17173541, 18406340, 8132483
   MetaNetX MNXR106255

1259. Citrate Transport, Mitochondrial, EC 4.2.1.56
   citrate [cytosol] + malate [mitochondria] ⇌ citrate [mitochondria] + malate [cytosol]
   Genes: SLC25A1
   Evidence: PMID 14598172
   Rhea 72483; MetaNetX MNXR96753

1260. Mitochondrial Carrier (Mc) Tcdb:2.A.29.7.2
   citrate [cytosol] + succinate [mitochondria] ⇌ citrate [mitochondria] + succinate [cytosol]
   Genes: SLC25A1
   Evidence: PMID 14598172, 16919238, 17173541, 18406340, 8132483
   Rhea 28838, 28835; MetaNetX MNXR96752

1261. transport of citrate (cytosol to mitochondria)
   citrate [mitochondria] → citrate [cytosol]
   Rhea 33183; MetaNetX MNXR96756

1262. transport of citrate and PEP (cytosol to mitochondria)
   citrate [mitochondria] + PEP [cytosol] ⇌ citrate [cytosol] + PEP [mitochondria]
   Genes: SLC25A1
   Evidence: PMID 14598172
   Rhea 72487; MetaNetX MNXR96754

1263. transport of citrate and isocitrate (cytosol to mitochondria)
   citrate [cytosol] + isocitrate [mitochondria] ⇌ citrate [mitochondria] + isocitrate [cytosol]
   Genes: SLC25A1
   Evidence: PMID 14598172
   MetaNetX MNXR96755

1264. transport of citrate and malate (cytosol to mitochondria)
   citrate [mitochondria] + H+ [mitochondria] + malate [cytosol] → citrate [cytosol] + H+ [cytosol] + malate [mitochondria]
   Genes: SLC25A1
   Evidence: PMID 14598172, 18406340, 8132483, 16919238, 17173541
   MetaNetX MNXR96753

1265. transport of cis-aconitate and citrate (cytosol to mitochondria)
   cis-aconitate [cytosol] + citrate [mitochondria] ⇌ cis-aconitate [mitochondria] + citrate [cytosol]
   Genes: SLC25A1
   Evidence: PMID 14598172
   Rhea 72475; MetaNetX MNXR106253

1266. Mitochondrial Carrier (Mc) Tcdb:2.A.29.7.2
   cis-aconitate [mitochondria] + succinate [cytosol] ⇌ cis-aconitate [cytosol] + succinate [mitochondria]
   Genes: SLC25A1
   Evidence: PMID 14598172, 16919238, 17173541, 18406340, 8132483
   MetaNetX MNXR106259

1267. Mitochondrial Carrier (Mc) Tcdb:2.A.29.7.2
   cis-aconitate [mitochondria] + malate [cytosol] ⇌ cis-aconitate [cytosol] + malate [mitochondria]
   Genes: SLC25A1
   Evidence: PMID 14598172, 16919238, 17173541, 18406340, 8132483
   MetaNetX MNXR106260

1268. Mitochondrial Carrier (Mc) Tcdb:2.A.29.7.2
   cis-aconitate [mitochondria] + oxalate [cytosol] ⇌ cis-aconitate [cytosol] + oxalate [mitochondria]
   Genes: SLC25A1
   Evidence: PMID 14598172, 16919238, 17173541, 18406340, 8132483
   MetaNetX MNXR106261

1269. transport of cis-aconitate and isocitrate (cytosol to mitochondria)
   cis-aconitate [cytosol] + isocitrate [mitochondria] ⇌ cis-aconitate [mitochondria] + isocitrate [cytosol]
   Genes: SLC25A1
   Evidence: PMID 14598172
   MetaNetX MNXR106254

1270. transport of cis-aconitate and PEP (cytosol to mitochondria)
   cis-aconitate [mitochondria] + PEP [cytosol] ⇌ cis-aconitate [cytosol] + PEP [mitochondria]
   Genes: SLC25A1
   Evidence: PMID 14598172
   MetaNetX MNXR106274

1271. transport of cis-aconitate and succinate (cytosol to mitochondria)
   cis-aconitate [cytosol] + H+ [cytosol] + succinate [mitochondria] → cis-aconitate [mitochondria] + H+ [mitochondria] + succinate [cytosol]
   Genes: SLC25A1
   Evidence: PMID 14598172
   MetaNetX MNXR106270

1272. Mitochondrial Carrier (Mc) Tcdb:2.A.29.7.2
   isocitrate [mitochondria] + succinate [cytosol] ⇌ isocitrate [cytosol] + succinate [mitochondria]
   Genes: SLC25A1
   Evidence: PMID 14598172, 16919238, 17173541, 18406340, 8132483
   MetaNetX MNXR106256

1273. Mitochondrial Carrier (Mc) Tcdb:2.A.29.7.2
   isocitrate [mitochondria] + oxalate [cytosol] ⇌ isocitrate [cytosol] + oxalate [mitochondria]
   Genes: SLC25A1
   Evidence: PMID 14598172, 16919238, 17173541, 18406340, 8132483
   MetaNetX MNXR106257

1274. transport of isocitrate and succinate (cytosol to mitochondria)
   H+ [cytosol] + isocitrate [cytosol] + succinate [mitochondria] → H+ [mitochondria] + isocitrate [mitochondria] + succinate [cytosol]
   Genes: SLC25A1
   Evidence: PMID 14598172
   MetaNetX MNXR106266

1275. transport of isocitrate and PEP (cytosol to mitochondria)
   isocitrate [mitochondria] + PEP [cytosol] ⇌ isocitrate [cytosol] + PEP [mitochondria]
   Genes: SLC25A1
   Evidence: PMID 14598172
   MetaNetX MNXR106273

1276. transport of isocitrate and malate (cytosol to mitochondria)
   H+ [cytosol] + isocitrate [cytosol] + malate [mitochondria] → H+ [mitochondria] + isocitrate [mitochondria] + malate [cytosol]
   Genes: SLC25A1
   Evidence: PMID 14598172
   MetaNetX MNXR106267

1277. transport of fumarate and malate (cytosol to mitochondria)
   fumarate [cytosol] + malate [mitochondria] ⇌ fumarate [mitochondria] + malate [cytosol]
   Genes: SLC25A11
   Evidence: PMID 14598172, 17173541, 18406340, 10585886, 4424886, 4441366, 5099217, 8329439
   MetaNetX MNXR105394

1278. transport of fumarate and succinate (cytosol to mitochondria)
   fumarate [cytosol] + succinate [mitochondria] ⇌ fumarate [mitochondria] + succinate [cytosol]
   Genes: SLC25A10
   Evidence: PMID 14598172, 17173541, 18406340, 10585886, 4424886, 4441366, 5099217, 8329439
   Rhea 29326, 29323; MetaNetX MNXR104633

1279. transport of fumarate and thiosulfate (cytosol to mitochondria)
   fumarate [cytosol] + thiosulfate [mitochondria] ⇌ fumarate [mitochondria] + thiosulfate [cytosol]
   Genes: SLC25A10
   MetaNetX MNXR99710

1280. transport of fumarate and sulfite (cytosol to mitochondria)
   fumarate [cytosol] + sulfite [mitochondria] ⇌ fumarate [mitochondria] + sulfite [cytosol]
   Genes: SLC25A10
   MetaNetX MNXR99708

1281. transport of fumarate and sulfate (cytosol to mitochondria)
   fumarate [cytosol] + sulfate [mitochondria] ⇌ fumarate [mitochondria] + sulfate [cytosol]
   Genes: SLC25A10
   MetaNetX MNXR99709

1282. transport of sulfate (cytosol to extracellular)
   2 ATP [cytosol] + 2 H2O [cytosol] + sulfate [cytosol] → 2 ADP [cytosol] + 2 H+ [cytosol] + 2 Pi [cytosol] + sulfate [extracellular]
   Evidence: PMID 15297262
   MetaNetX MNXR105437

1283. transport of sulfate (cytosol to extracellular)
   2 Na+ [extracellular] + sulfate [extracellular] → 2 Na+ [cytosol] + sulfate [cytosol]
   Genes: SLC13A1 or SLC13A4
   MetaNetX MNXR104467

1284. Active Transport, EC 4.1.3.6
   ATP [cytosol] + H2O [cytosol] + sulfate [cytosol] → ADP [cytosol] + H+ [cytosol] + Pi [cytosol] + sulfate [extracellular]
   Evidence: PMID 15297262
   Rhea 10193, 10192; MetaNetX MNXR105437

1285. transport of sulfate (cytosol to extracellular)
   3 Na+ [extracellular] + sulfate [extracellular] → 3 Na+ [cytosol] + sulfate [cytosol]
   Genes: SLC13A1
   Rhea 71951; MetaNetX MNXR104468

1286. transport of succinate and sulfate (cytosol to mitochondria)
   succinate [cytosol] + sulfate [mitochondria] ⇌ succinate [mitochondria] + sulfate [cytosol]
   Genes: SLC25A10
   Evidence: PMID 14598172, 10585886, 4424886, 4441366, 5099217, 8329439
   Rhea 73411; MetaNetX MNXR105395

1287. transport of succinate and sulfite (cytosol to mitochondria)
   succinate [cytosol] + sulfite [mitochondria] ⇌ succinate [mitochondria] + sulfite [cytosol]
   Genes: SLC25A10
   Evidence: PMID 14598172, 10585886, 4424886, 4441366, 5099217, 8329439
   MetaNetX MNXR105396

1288. transport of citrate and succinate (cytosol to mitochondria)
   citrate [cytosol] + H+ [cytosol] + succinate [mitochondria] → citrate [mitochondria] + H+ [mitochondria] + succinate [cytosol]
   Genes: SLC25A1
   Evidence: PMID 14598172
   MetaNetX MNXR106263

1289. transport of succinate (cytosol to mitochondria)
   Pi [mitochondria] + succinate [cytosol] → Pi [cytosol] + succinate [mitochondria]
   Genes: SLC25A10
   Evidence: PMID 14598172, 10585886, 4424886, 4441366, 5099217, 8329439
   Rhea 71627; MetaNetX MNXR104626

1290. transport of succinate (cytosol to peroxisome)
   succinate [cytosol] ⇌ succinate [peroxisome]
   Genes: PXMP2
   Evidence: PMID 19352492
   MetaNetX MNXR104619
   Note: PXMP2 forms a non-selective pore in the peroxisomal membrane; Pxmp2-/- mice keep part of this permeability (PMID:19352492)

1291. succinate transport via proton symport
   2 H+ [cytosol] + succinate [cytosol] → 2 H+ [extracellular] + succinate [extracellular]
   Genes: SLC16A1
   Evidence: PMID 32946811, 35363247
   Rhea 29304, 29303

1292. transport of succinate (cytosol to extracellular)
   3 Na+ [extracellular] + succinate [extracellular] → 3 Na+ [cytosol] + succinate [cytosol]
   Genes: SLC13A3
   Evidence: PMID 12739168, 12915942
   Rhea 71919; MetaNetX MNXR104625

1293. transport of succinate (cytosol to extracellular)
   2 Na+ [extracellular] + succinate [extracellular] → 2 Na+ [cytosol] + succinate [cytosol]
   Genes: SLC13A2
   MetaNetX MNXR104624

1294. transport of succinate (cytosol to extracellular)
   Na+ [extracellular] + succinate [extracellular] → Na+ [cytosol] + succinate [cytosol]
   Genes: SLC13A2
   MetaNetX MNXR158887

1295. transport of sulfite (cytosol to extracellular)
   Na+ [cytosol] + sulfite [cytosol] ⇌ Na+ [extracellular] + sulfite [extracellular]
   MetaNetX MNXR158816

1296. Transport of Methylmalonate, Antiport with Sulphite
   methylmalonate [cytosol] + sulfite [extracellular] ⇌ methylmalonate [extracellular] + sulfite [cytosol]
   Evidence: PMID 18213522
   MetaNetX MNXR158083

1297. Transport of Methylmalonate, Antiport with Sulphate
   methylmalonate [cytosol] + sulfate [extracellular] ⇌ methylmalonate [extracellular] + sulfate [cytosol]
   Evidence: PMID 18213522
   MetaNetX MNXR158084

1298. Transport of Methylmalonate, Antiport with Thio-Sulphate
   methylmalonate [cytosol] + thiosulfate [extracellular] ⇌ methylmalonate [extracellular] + thiosulfate [cytosol]
   Evidence: PMID 18213522
   MetaNetX MNXR158085

1299. Transport of Methylmalonate, Antiport with Phsophate
   methylmalonate [cytosol] + Pi [extracellular] ⇌ methylmalonate [extracellular] + Pi [cytosol]
   Evidence: PMID 18213522
   MetaNetX MNXR158086

1300. transport of malate and thiosulfate (cytosol to mitochondria)
   malate [cytosol] + thiosulfate [mitochondria] ⇌ malate [mitochondria] + thiosulfate [cytosol]
   Genes: SLC25A10
   MetaNetX MNXR101357

1301. transport of malate and OAA (cytosol to mitochondria)
   malate [mitochondria] + OAA [cytosol] → malate [cytosol] + OAA [mitochondria]
   MetaNetX MNXR101346

1302. transport of malate (cytosol to mitochondria)
   malate [cytosol] + Pi [mitochondria] → malate [mitochondria] + Pi [cytosol]
   Genes: SLC25A10
   Evidence: PMID 14598172, 10585886, 4424886, 4441366, 5099217, 8329439
   Rhea 71607; MetaNetX MNXR101374

1303. transport of malate and sulfate (cytosol to mitochondria)
   malate [cytosol] + sulfate [mitochondria] ⇌ malate [mitochondria] + sulfate [cytosol]
   Genes: SLC25A10
   Evidence: PMID 14598172, 10585886, 4424886, 4441366, 5099217, 8329439
   Rhea 71615; MetaNetX MNXR101349

1304. transport of malate and sulfite (cytosol to mitochondria)
   malate [cytosol] + sulfite [mitochondria] ⇌ malate [mitochondria] + sulfite [cytosol]
   Genes: SLC25A10
   Evidence: PMID 14598172, 10585886, 4424886, 4441366, 5099217, 8329439
   MetaNetX MNXR101348

1305. transport of cis-aconitate and malate (cytosol to mitochondria)
   cis-aconitate [cytosol] + H+ [cytosol] + malate [mitochondria] → cis-aconitate [mitochondria] + H+ [mitochondria] + malate [cytosol]
   Genes: SLC25A1
   Evidence: PMID 14598172
   MetaNetX MNXR106271

1306. Transport Reaction for Malate
   malate [peroxisome] ⇌ malate [cytosol]
   Genes: PXMP2
   Evidence: PMID 17173541, 19352492
   Rhea 74555; MetaNetX MNXR101367
   Note: PXMP2 forms a non-selective pore in the peroxisomal membrane; Pxmp2-/- mice keep part of this permeability (PMID:19352492)

1307. Transport of L-Malate
   malate [extracellular] ⇌ malate [cytosol]
   Rhea 74555; MetaNetX MNXR101367

1308. sulfite:ferricytochrome-c oxidoreductase, EC 1.8.2.1
   2 ferricytochrome C [mitochondria] + H2O [cytosol] + sulfite [cytosol] → 2 ferrocytochrome C [mitochondria] + 2 H+ [cytosol] + sulfate [cytosol]
   Genes: SUOX
   Evidence: PMID 17459792
   Rhea 14281; KEGG R00528

1309. transport of malonate and sulfate (cytosol to mitochondria)
   malonate [cytosol] + sulfate [mitochondria] ⇌ malonate [mitochondria] + sulfate [cytosol]
   Genes: SLC25A10
   Evidence: PMID 14598172, 10585886, 4424886, 4441366, 5099217, 8329439
   Rhea 73195; MetaNetX MNXR105398

1310. transport of malonate and sulfite (cytosol to mitochondria)
   malonate [cytosol] + sulfite [mitochondria] ⇌ malonate [mitochondria] + sulfite [cytosol]
   Genes: SLC25A10
   Evidence: PMID 14598172, 10585886, 4424886, 4441366, 5099217, 8329439
   MetaNetX MNXR105399

1311. transport of chloride and sulfate (cytosol to extracellular)
   chloride [extracellular] + 2 sulfate [cytosol] → chloride [cytosol] + 2 sulfate [extracellular]
   Genes: SLC26A6

1312. transport of oxalate and sulfate (cytosol to extracellular)
   oxalate [cytosol] + 2 sulfate [extracellular] → oxalate [extracellular] + 2 sulfate [cytosol]
   Genes: SLC26A6
   MetaNetX MNXR104465

1313. transport of sulfate (cytosol to lysosome)
   sulfate [cytosol] ⇌ sulfate [lysosome]
   Rhea 34986, 34983; MetaNetX MNXR104469

1314. Transport of 5-Hydroxyindoleacetate
   5-hydroxyindoleacetate [extracellular] + sulfate [cytosol] ⇌ 5-hydroxyindoleacetate [cytosol] + sulfate [extracellular]
   Genes: SLC4A1
   MetaNetX MNXR154059

1315. transport of sulfate (cytosol to extracellular)
   2 H+ [extracellular] + sulfate [extracellular] → 2 H+ [cytosol] + sulfate [cytosol]
   Genes: SLC26A1 or SLC26A2

1316. transport of sulfate (cytosol to endoplasmic reticulum)
   sulfate [endoplasmic reticulum] ⇌ sulfate [cytosol]
   Rhea 34986, 34983; MetaNetX MNXR104469

1317. Transport of Quinolinic Acid
   quinolinate [extracellular] + sulfate [cytosol] ⇌ quinolinate [cytosol] + sulfate [extracellular]
   Genes: SLC22A6
   MetaNetX MNXR162440

1318. transport of isocitrate and oxalate (cytosol to mitochondria)
   H+ [cytosol] + isocitrate [cytosol] + oxalate [mitochondria] → H+ [mitochondria] + isocitrate [mitochondria] + oxalate [cytosol]
   Genes: SLC25A1
   Evidence: PMID 14598172
   MetaNetX MNXR106268

1319. transport of oxalate (cytosol to mitochondria)
   oxalate [cytosol] + Pi [mitochondria] → oxalate [mitochondria] + Pi [cytosol]
   Genes: SLC25A10
   Evidence: PMID 14598172, 10585886, 4424886, 4441366, 5099217, 8329439
   MetaNetX MNXR106293

1320. transport of citrate and oxalate (cytosol to mitochondria)
   citrate [cytosol] + H+ [cytosol] + oxalate [mitochondria] → citrate [mitochondria] + H+ [mitochondria] + oxalate [cytosol]
   Genes: SLC25A1
   Evidence: PMID 14598172
   MetaNetX MNXR106264

1321. transport of chloride and oxalate (cytosol to extracellular)
   2 chloride [extracellular] + oxalate [cytosol] → 2 chloride [cytosol] + oxalate [extracellular]
   Genes: SLC26A6

1322. transport of cis-aconitate and oxalate (cytosol to mitochondria)
   cis-aconitate [cytosol] + H+ [cytosol] + oxalate [mitochondria] → cis-aconitate [mitochondria] + H+ [mitochondria] + oxalate [cytosol]
   Evidence: PMID 14598172
   MetaNetX MNXR106272

1323. transport of isocitrate (cytosol to peroxisome)
   isocitrate [cytosol] ⇌ isocitrate [peroxisome]
   Genes: PXMP2
   Evidence: PMID 19352492
   MetaNetX MNXR100788
   Note: PXMP2 forms a non-selective pore in the peroxisomal membrane; Pxmp2-/- mice keep part of this permeability (PMID:19352492)

1324. Transport of Isocitrate
   isocitrate [extracellular] ⇌ isocitrate [cytosol]
   MetaNetX MNXR100788

1325. Transport of Cis-Aconitate, Extracellular
   cis-aconitate [cytosol] + 3 Na+ [cytosol] ⇌ cis-aconitate [extracellular] + 3 Na+ [extracellular]
   MetaNetX MNXR158082

1326. transport of HCO3- and Na+ (cytosol to extracellular)
   2 HCO3- [cytosol] + Na+ [cytosol] → 2 HCO3- [extracellular] + Na+ [extracellular]
   Genes: SLC4A7 or SLC4A4 or SLC4A9 or SLC4A5
   Rhea 72215; MetaNetX MNXR94798

1327. transport of HCO3- and Na+ (cytosol to extracellular)
   3 HCO3- [cytosol] + Na+ [cytosol] → 3 HCO3- [extracellular] + Na+ [extracellular]
   Genes: SLC4A7 or SLC4A4 or SLC4A9 or SLC4A5
   Rhea 72219; MetaNetX MNXR94894

1328. transport of leukotriene C4 (cytosol to extracellular)
   HCO3- [cytosol] + leukotriene C4 [extracellular] → HCO3- [extracellular] + leukotriene C4 [cytosol]
   Genes: SLCO1B3 or SLCO1B1
   MetaNetX MNXR101046

1329. transport of leukotriene C4 (cytosol to extracellular)
   leukotriene C4 [cytosol] → leukotriene C4 [extracellular]
   Genes: ABCC1
   Evidence: PMID 2753893, 10064732
   Rhea 72743; MetaNetX MNXR146816

1330. Leukotriene Transport by ABCa8
   ATP [cytosol] + H2O [cytosol] + leukotriene C4 [extracellular] → ADP [cytosol] + H+ [cytosol] + leukotriene C4 [cytosol] + Pi [cytosol]
   Genes: ABCA8
   Rhea 65961, 65960; MetaNetX MNXR159165

1331. transport of bilirubin (cytosol to extracellular)
   bilirubin [extracellular] + HCO3- [cytosol] → bilirubin [cytosol] + HCO3- [extracellular]
   Genes: SLCO1B1
   MetaNetX MNXR96261

1332. transport of cholate (cytosol to extracellular)
   cholate [extracellular] + HCO3- [cytosol] → cholate [cytosol] + HCO3- [extracellular]
   Genes: SLCO1A2 or SLCO1B3 or SLCO1B1
   MetaNetX MNXR96694

1333. transport of cholate (cytosol to endoplasmic reticulum)
   cholate [cytosol] ⇌ cholate [endoplasmic reticulum]
   Evidence: PMID 15975683
   Rhea 72683; MetaNetX MNXR105409

1334. transport of cholate (cytosol to extracellular)
   ATP [cytosol] + cholate [cytosol] + H2O [cytosol] → ADP [cytosol] + cholate [extracellular] + H+ [cytosol] + Pi [cytosol]
   Genes: ABCB11 or ABCC3
   Rhea 50049, 50048; MetaNetX MNXR96696

1335. transport of cholate (cytosol to extracellular)
   cholate [extracellular] + 2 Na+ [extracellular] → cholate [cytosol] + 2 Na+ [cytosol]
   Genes: SLC10A1 or SLC10A2
   Rhea 71911; MetaNetX MNXR96695

1336. transport of glycocholate (cytosol to extracellular)
   glycocholate [extracellular] + HCO3- [cytosol] → glycocholate [cytosol] + HCO3- [extracellular]
   Genes: SLCO1A2 or SLCO1B3 or SLCO1B1
   MetaNetX MNXR100072

1337. Bile Acid Intracellular Transport, EC 2.4.1.88
   glycocholate [extracellular] ⇌ glycocholate [cytosol]
   Rhea 71851; MetaNetX MNXR100073

1338. Bile Acid Intracellular Transport
   glycocholate [peroxisome] ⇌ glycocholate [cytosol]
   Rhea 71851; MetaNetX MNXR100073

1339. transport of glycocholate and lepidimoide (cytosol to extracellular)
   glycocholate [cytosol] + lepidimoide [cytosol] ⇌ glycocholate [extracellular] + lepidimoide [extracellular]
   Genes: SLC10A1
   Evidence: PMID 15975683
   MetaNetX MNXR105413

1340. transport of glycochenodeoxycholate and lepidimoide (cytosol to extracellular)
   glycochenodeoxycholate [cytosol] + lepidimoide [cytosol] ⇌ glycochenodeoxycholate [extracellular] + lepidimoide [extracellular]
   MetaNetX MNXR105430

1341. Bile Acid Intracellular Transport, EC 1.14.19.1
   glycochenodeoxycholate [extracellular] ⇌ glycochenodeoxycholate [cytosol]
   Rhea 71859; MetaNetX MNXR97264

1342. Bile Acid Intracellular Transport, EC 1.14.19.1
   glycochenodeoxycholate [peroxisome] ⇌ glycochenodeoxycholate [cytosol]
   Rhea 71859; MetaNetX MNXR97264

1343. transport of prostaglandin D2 (cytosol to extracellular)
   HCO3- [cytosol] + prostaglandin D2 [extracellular] → HCO3- [extracellular] + prostaglandin D2 [cytosol]
   Genes: SLCO2A1
   MetaNetX MNXR103198

1344. transport of prostaglandin D2 (cytosol to endoplasmic reticulum)
   prostaglandin D2 [cytosol] ⇌ prostaglandin D2 [endoplasmic reticulum]
   Rhea 50979, 50976; MetaNetX MNXR189082

1345. transport of prostaglandin E1 (cytosol to extracellular)
   HCO3- [cytosol] + prostaglandin E1 [extracellular] → HCO3- [extracellular] + prostaglandin E1 [cytosol]
   Genes: SLCO2A1
   MetaNetX MNXR103199

1346. transport of prostaglandin E1 (cytosol to extracellular)
   ATP [cytosol] + H2O [cytosol] + prostaglandin E1 [cytosol] → ADP [cytosol] + H+ [cytosol] + Pi [cytosol] + prostaglandin E1 [extracellular]
   Genes: ABCC4
   MetaNetX MNXR103200

1347. transport of prostaglandin E1 (cytosol to extracellular)
   prostaglandin E1 [extracellular] → prostaglandin E1 [cytosol]
   Genes: SLCO2A1 or SLCO3A1
   Evidence: PMID 12883891, 12856180, 11023036, 1554704, 18021224, 4553030, 793184, 8725559, 8781017, 12739169
   Rhea 50981, 50980; MetaNetX MNXR106247

1348. transport of prostaglandin H2 (cytosol to extracellular)
   HCO3- [cytosol] + prostaglandin H2 [extracellular] → HCO3- [extracellular] + prostaglandin H2 [cytosol]
   Genes: SLCO2A1
   MetaNetX MNXR103205

1349. transport of prostaglandin H2 (cytosol to endoplasmic reticulum)
   prostaglandin H2 [cytosol] ⇌ prostaglandin H2 [endoplasmic reticulum]
   MetaNetX MNXR106252

1350. transport of prostaglandin H2 (cytosol to extracellular)
   prostaglandin H2 [cytosol] ⇌ prostaglandin H2 [extracellular]
   Genes: SLC22A10
   Evidence: PMID 12883891, 12856180, 11023036, 1554704, 18021224, 4553030, 793184, 8725559, 8781017, 12739169
   MetaNetX MNXR106252

1351. transport of prostaglandin I2 (cytosol to extracellular)
   HCO3- [cytosol] + prostaglandin I2 [extracellular] → HCO3- [extracellular] + prostaglandin I2 [cytosol]
   MetaNetX MNXR103206

1352. transport of prostaglandin I2 (cytosol to endoplasmic reticulum)
   prostaglandin I2 [cytosol] ⇌ prostaglandin I2 [endoplasmic reticulum]
   MetaNetX MNXR103207

1353. transport of prostaglandin I2 (cytosol to extracellular)
   prostaglandin I2 [cytosol] ⇌ prostaglandin I2 [extracellular]
   Genes: SLC22A10
   Evidence: PMID 12883891, 12856180, 11023036, 1554704, 18021224, 4553030, 793184, 8725559, 8781017, 12739169
   MetaNetX MNXR103207

1354. Transport by OATP1B Carriers into Extracellular Space
   coproporphyrin I [extracellular] + HCO3- [cytosol] → coproporphyrin I [cytosol] + HCO3- [extracellular]
   Genes: SLCO1B3 or SLCO1B1
   Evidence: PMID 26383540

1355. transport of coproporphyrin I (cytosol to extracellular)
   coproporphyrin I [cytosol] ⇌ coproporphyrin I [extracellular]

1356. Transport by Atb Binding Cassette Transporter ABCc2 into Extracellular Space, EC 7.6.2.2
   ATP [cytosol] + coproporphyrin I [cytosol] + H2O [cytosol] → ADP [cytosol] + coproporphyrin I [extracellular] + H+ [cytosol] + Pi [cytosol]
   Genes: ABCC2
   Evidence: PMID 19656454

1357. Transport by OATP1B Carriers into Extracellular Space, EC 7.6.2.2
   coproporphyrin III [extracellular] + HCO3- [cytosol] → coproporphyrin III [cytosol] + HCO3- [extracellular]
   Genes: SLCO1B3 or SLCO1B1 or SLCO2B1
   Evidence: PMID 26383540

1358. transport of coproporphyrin III (cytosol to extracellular)
   coproporphyrin III [cytosol] ⇌ coproporphyrin III [extracellular]

1359. Transport by Atb Binding Cassette Transporter ABCc2 into Extracellular Space
   ATP [cytosol] + coproporphyrin III [cytosol] + H2O [cytosol] → ADP [cytosol] + coproporphyrin III [extracellular] + H+ [cytosol] + Pi [cytosol]
   Genes: ABCC2 or ABCB6
   Evidence: PMID 19656454, 25573285

1360. transport of malonate (cytosol to extracellular)
   malonate [cytosol] ⇌ malonate [extracellular]
   Rhea 33118, 33115; MetaNetX MNXR166831

1361. transport of chloride and hydroxide (cytosol to extracellular)
   2 chloride [extracellular] + hydroxide [cytosol] → 2 chloride [cytosol] + hydroxide [extracellular]
   Genes: SLC26A6

1362. transport of 5-formyl-THF and hydroxide (cytosol to extracellular)
   5-formyl-THF [cytosol] + hydroxide [extracellular] ⇌ 5-formyl-THF [extracellular] + hydroxide [cytosol]
   Genes: SLC19A1
   Evidence: PMID 9602167

1363. 5-Formyltetrahydrofolate Transport via Anion Antiport
   5-formyl-THF [extracellular] + H2O [cytosol] ⇌ 5-formyl-THF [cytosol] + H2O [extracellular]
   Genes: SLC19A1
   Evidence: PMID 11375437, 14770311

1364. transport of 5-methyl-THF and hydroxide (cytosol to extracellular)
   5-methyl-THF [cytosol] + hydroxide [extracellular] ⇌ 5-methyl-THF [extracellular] + hydroxide [cytosol]
   Genes: SLC19A1
   Evidence: PMID 9602167

1365. 5-Methyltetrahydrofolate Transport via Anion Antiport
   5-methyl-THF [extracellular] + H2O [cytosol] ⇌ 5-methyl-THF [cytosol] + H2O [extracellular]
   Genes: SLC19A1
   Evidence: PMID 11375437, 14770311

1366. transport of 5-methyl-THF (cytosol to extracellular)
   5-methyl-THF [cytosol] ⇌ 5-methyl-THF [extracellular]
   Genes: FOLR1 or FOLR3
   MetaNetX MNXR152709

1367. transport of hydroxide and THF (cytosol to extracellular)
   hydroxide [extracellular] + THF [cytosol] ⇌ hydroxide [cytosol] + THF [extracellular]
   Genes: SLC19A1
   Evidence: PMID 9602167

1368. transport of hydroxide and thiamin-P (cytosol to extracellular)
   hydroxide [cytosol] + thiamin-P [extracellular] ⇌ hydroxide [extracellular] + thiamin-P [cytosol]
   Genes: SLC19A1
   Evidence: PMID 9602167
   MetaNetX MNXR152144

1369. transport of hydroxide and thiamin-PPP (cytosol to extracellular)
   3 hydroxide [extracellular] + thiamin-PPP [cytosol] → 3 hydroxide [cytosol] + thiamin-PPP [extracellular]
   Genes: SLC19A1
   Evidence: PMID 9602167

1370. Hydroxyprogesterone Transport, Antiport
   20alpha-hydroxy-4-pregnen-3-one [extracellular] + hydroxide [cytosol] ⇌ 20alpha-hydroxy-4-pregnen-3-one [cytosol] + hydroxide [extracellular]
   Evidence: PMID 17687501

1371. transport of 20alpha-hydroxy-4-pregnen-3-one (cytosol to extracellular)
   20alpha-hydroxy-4-pregnen-3-one [cytosol] ⇌ 20alpha-hydroxy-4-pregnen-3-one [extracellular]
   MetaNetX MNXR95899

1372. Hydroxyprogesterone Transport, Active
   20alpha-hydroxy-4-pregnen-3-one [extracellular] + ATP [cytosol] + H2O [cytosol] + Na+ [extracellular] → 20alpha-hydroxy-4-pregnen-3-one [cytosol] + ADP [cytosol] + H+ [cytosol] + Na+ [cytosol] + Pi [cytosol]
   Evidence: PMID 14980004

1373. Transport of Trans-4-Coumarate, Extracellular
   4-coumarate [cytosol] + hydroxide [extracellular] ⇌ 4-coumarate [extracellular] + hydroxide [cytosol]
   Genes: SLC22A11
   Evidence: PMID 21538853, 17229912

1374. Transport by Rfc into Extracellular Space
   5,10-methylene-THF [extracellular] + hydroxide [cytosol] ⇌ 5,10-methylene-THF [cytosol] + hydroxide [extracellular]
   Genes: SLC19A1
   Evidence: PMID 12852262

1375. transport of 5,10-methylene-THF (cytosol to mitochondria)
   5,10-methylene-THF [cytosol] ⇌ 5,10-methylene-THF [mitochondria]
   MetaNetX MNXR101630

1376. Transport by ABCa11 into Extracellular Space
   5,10-methylene-THF [cytosol] + ATP [cytosol] + H2O [cytosol] → 5,10-methylene-THF [extracellular] + ADP [cytosol] + H+ [cytosol] + Pi [cytosol]
   Genes: ABCB4 or ABCC2 or ABCC1 or ABCC5 or ABCG2 or ABCC11 or ABCC4
   Evidence: PMID 21568705
   MetaNetX MNXR159690

1377. Transport by Pcet into Extracellular Space
   5,10-methylene-THF [extracellular] + H+ [extracellular] → 5,10-methylene-THF [cytosol] + H+ [cytosol]
   Genes: SLC46A1
   Evidence: PMID 24653705, 23609145

1378. Transport by Folr into Extracellular Space, EC 7.6.2.2
   5,10-methylene-THF [extracellular] → 5,10-methylene-THF [cytosol]
   Genes: FOLR1 or FOLR3 or FOLR2
   Evidence: PMID 21568705
   MetaNetX MNXR101630

Subsystem: Transport reactions